Path2Models BMID000000140451: Vitamin B6 metabolism
Organism: Micrococcus luteus (strain ATCC 4698 / DSM 20030 / JCM 1464 / NBRC 3333 / NCIMB 9278 / NCTC 2665 / VKM Ac-2230)
15 reactions and 8 genes.
The model assigns no subsystems; reactions are grouped by the KEGG pathway of their KEGG reaction, so a group may be only a fragment of its pathway. Arrows are two-way because the pipeline did not curate directions.

1. ATP:pyridoxal 5'-phosphotransferase (MNXR4534_i), EC 2.7.1.35
   H(+) + pyridoxamine 5'-phosphate(1-) + ADP <-> ATP + pyridoxaminium(1+)  (intracellular)
   Genes: Mlut_03020

2. pyridoxamine-5'-phosphate phosphohydrolase (MNXR3064_i), EC 3.1.3.74
   H2O + pyridoxamine 5'-phosphate(1-) <-> pyridoxaminium(1+) + phosphate  (intracellular)
   Genes: Mlut_03020

3. ATP:pyridoxine 5'-phosphotransferase (MNXR4539_i), EC 2.7.1.-, 2.7.1.35
   H(+) + pyridoxine 5'-phosphate(2-) + ADP <-> ATP + pyridoxine  (intracellular)
   Genes: Mlut_03020

4. pyridoxine-5'-phosphate phosphohydrolase (MNXR4141_i), EC 3.1.3.74
   H2O + pyridoxine 5'-phosphate(2-) <-> pyridoxine + phosphate  (intracellular)
   Genes: Mlut_03020

5. R07406 (MNXR60406_i), EC 1.1.1.262
   2 H(+) + (2S)-2-amino-3-oxo-4-(phosphonatooxy)butanoate <-> 3-ammonio-2-oxopropyl phosphate(1-) + CO(2)  (intracellular)

6. pyridoxine 5'-phosphate synthase (MNXR8716_i), EC 2.6.99.2
   H(+) + 2 H2O + pyridoxine 5'-phosphate(2-) + phosphate <-> 3-ammonio-2-oxopropyl phosphate(1-) + 1-deoxy-D-xylulose 5-phosphate(2-)  (intracellular)

7. Pyridoxine 5-phosphate:oxygen oxidoreductase (MNXR4138_i), EC 1.4.3.5
   dioxygen + pyridoxine 5'-phosphate(2-) <-> pyridoxal 5'-phosphate + hydrogen peroxide  (intracellular)

8. Pyridoxal 5-phosphate synthase (MNXR60414_i), EC 4.3.3.6
   H(+) + pyridoxal 5'-phosphate + 3 H2O + L-glutamate + phosphate <-> D-ribulose 5-phosphate(2-) + L-glutamine zwitterion + D-glyceraldehyde 3-phosphate  (intracellular)
   Genes: Mlut_19920 or Mlut_19930

9. ATP:pyridoxal 5'-phosphotransferase (MNXR4538_i), EC 2.7.1.35
   H(+) + pyridoxal 5'-phosphate + ADP <-> ATP + pyridoxal  (intracellular)
   Genes: Mlut_03020

10. pyridoxal-5'-phosphate phosphohydrolase (MNXR4543_i), EC 3.1.3.74
   pyridoxal + phosphate <-> pyridoxal 5'-phosphate + H2O  (intracellular)
   Genes: Mlut_03020

11. O-Phospho-4-hydroxy-L-threonine phospho-lyase (adding water) (MNXR239_i), EC 4.2.3.1
   H2O + 4-(phosphonooxy)-L-threonine <-> 4-hydroxy-L-threonine + phosphate  (intracellular)
   Genes: Mlut_08030

12. O-Phospho-4-hydroxy-L-threonine:2-oxoglutarate aminotransferase (MNXR32039_i), EC 2.6.1.52
   2-oxoglutarate + 4-(phosphonooxy)-L-threonine <-> (R)-3-hydroxy-2-oxo-4-(phosphonatoooxy)butanoate + L-glutamate  (intracellular)
   Genes: Mlut_04180 or MetaCyc_GHH6_417_MONOMER

13. 4-phospho-D-erythronate:NAD+ 2-oxidoreductase (MNXR4160_i), EC 1.1.1.290
   H(+) + NADH(2-) + (R)-3-hydroxy-2-oxo-4-(phosphonatoooxy)butanoate <-> 4-O-phosphonato-D-erythronate(3-) + NAD(+)  (intracellular)
   Genes: MetaCyc_GHH6_854_MONOMER

14. D-erythrose 4-phosphate:NAD+ oxidoreductase (MNXR1822_i), EC 1.2.1.72
   H2O + D-erythrose 4-phosphate(2-) + NAD(+) <-> 2 H(+) + NADH(2-) + 4-O-phosphonato-D-erythronate(3-)  (intracellular)
   Genes: MetaCyc_GHH6_1132_MONOMER

15. NAD-dependent threonine 4-phosphate dehydrogenase (MNXR56517_i), EC 1.1.1.262
   2 H(+) + NADH(2-) + (2S)-2-amino-3-oxo-4-(phosphonatooxy)butanoate <-> 4-(phosphonooxy)-L-threonine + NAD(+)  (intracellular)

Genes: Mlut_19920, Mlut_19930, Mlut_03020, Mlut_08030, Mlut_04180, MetaCyc_GHH6_417_MONOMER, MetaCyc_GHH6_854_MONOMER, MetaCyc_GHH6_1132_MONOMER